One subsystem of Lreu_3c6 (Lactobacillus_reuteri_MM41A_GEM), a genome-scale metabolic model of Limosilactobacillus reuteri: 25 reactions and 27 genes.
The model file names no subsystems; reactions are grouped by the subsystem or pathway that their identifiers have in BiGG, VMH, KEGG or MetaCyc, so a group may be only a fragment of its pathway.

reaction | equation | compartment | EC | gene rule | PMID
Acetyl-CoA C-acetyltransferase | 2 Acetyl-CoA <=> Acetoacetyl-CoA + CoA | cytosol | 2.3.1.9 | b2342_missing or LRLP16767_RS03305 or b3845_missing | -
3-hydroxyacyl-CoA dehydrogenase (acetoacetyl-CoA) | Acetoacetyl-CoA + H+ + NADH <=> (S)-3-Hydroxybutanoyl-CoA + NAD+ | cytosol | 1.1.1.35 | LRLP16767_RS03825 or b2341_missing | -
3-hydroxyacyl-CoA dehydratase (3-hydroxybutanoyl-CoA) | (S)-3-Hydroxybutanoyl-CoA <=> Crotonoyl-CoA + H2O | cytosol | 4.2.1.150, 4.2.1.17, 4.2.1.55 | b2341_missing or LRLP16767_RS03825 | -
Acetyl-CoA carboxylase | Acetyl-CoA + ATP + Bicarbonate => ADP + H+ + Malonyl CoA + Phosphate | cytosol | 6.4.1.2 | (((LRLP16767_RS04380 and LLMG_RS08940_missing and LRLP16767_RS04375 and LRLP16767_RS04385 and (LRLP16767_RS04815 or LLMG_RS10805_missing)) or (LRLP16767_RS05120 and LRLP16767_RS04380 and b3255_missing and LRLP16767_RS04375)) or ((lp_0592_missing and (lp_0362_missing or lp_0589_missing) and lp_0590_missing and lp_0591_missing and (LRLP16767_RS04815 or lp_0854_missing)) or (LRLP16767_RS04375 and (lp_1676_missing or lp_0362_missing) and LRLP16767_RS04385 and LRLP16767_RS04380 and (LRLP16767_RS04815 or lp_0854_missing)))) or (LRLP16767_RS04815 and LRLP16767_RS04395 and LRLP16767_RS04375 and LRLP16767_RS04380 and LRLP16767_RS04385) | -
Malonyl-CoA:[acyl-carrier-protein] S-malonyltransferase | Acyl carrier protein + Malonyl CoA <=> CoA + Malonyl acyl carrier protein | cytosol | 2.3.1.-, 2.3.1.0, 2.3.1.39, 2.3.1.85, 2.3.1.86 | LRLP16767_RS04410 | -
Beta-ketoacyl-ACP synthase | Acetyl-ACP + H+ + Malonyl acyl carrier protein => Acyl carrier protein + Acetoacetyl acyl carrier protein + CO2 | cytosol | 2.3.1.-, 2.3.1.179, 2.3.1.180, 2.3.1.41, 2.3.1.85, 2.3.1.86 | b2323_missing or LRLP16767_RS04400 | -
Acetyl-CoA ACP transacylase | Acyl carrier protein + Acetyl-CoA <=> Acetyl-ACP + CoA | cytosol | 2.3.1.-, 2.3.1.179, 2.3.1.180, 2.3.1.38, 2.3.1.41, 2.3.1.85, 2.3.1.86 | b1094_missing and LRLP16767_RS04420 | -
Beta-ketoacyl-ACP synthase (2) | Acetyl-CoA + H+ + Malonyl acyl carrier protein => Acetoacetyl acyl carrier protein + CO2 + CoA | cytosol | 2.3.1.180 | lp_0588_missing or LRLP16767_RS04420 | -
3-cis-2-trans-enoyl-CoA isomerase | Tetradecenoyl-CoA (n-C14:1CoA) <=> Trans-Tetradec-2-enoyl-CoA | cytosol | 5.3.3.8 | LRLP16767_RS03825 | -
3-hydroxyacyl-CoA dehydratase (3-hydroxytetradecanoyl-CoA) | (S)-3-Hydroxytetradecanoyl-CoA <=> H2O + Trans-Tetradec-2-enoyl-CoA | cytosol | 4.2.1.17, 4.2.1.74 | b2341_missing or LRLP16767_RS03825 | -
3-cis-2-trans-enoyl-CoA isomerase | Hexadecenoyl-CoA (n-C16:1CoA) <=> Trans-Hexadec-2-enoyl-CoA | cytosol | 5.3.3.8 | LRLP16767_RS03825 | -
3-hydroxyacyl-CoA dehydratase (3-hydroxyhexadecanoyl-CoA) | (S)-3-Hydroxyhexadecanoyl-CoA <=> H2O + Trans-Hexadec-2-enoyl-CoA | cytosol | 4.2.1.17, 4.2.1.74 | b2341_missing or LRLP16767_RS03825 | -
3-cis-2-trans-enoyl-CoA isomerase | Octadecenoyl-CoA (n-C18:1CoA) <=> Trans-Octadec-2-enoyl-CoA | cytosol | 5.3.3.8 | LRLP16767_RS03825 | -
3-hydroxyacyl-CoA dehydratase (3-hydroxyoctadecanoyl-CoA) | (S)-3-Hydroxyoctadecanoyl-CoA <=> H2O + Trans-Octadec-2-enoyl-CoA | cytosol | 4.2.1.134, 4.2.1.17 | b2341_missing or LRLP16767_RS03825 | -
3-hydroxyacyl-CoA dehydrogenase (3-oxohexanoyl-CoA) | 3-Oxohexanoyl-CoA + H+ + NADH <=> (S)-3-Hydroxyhexanoyl-CoA + NAD+ | cytosol | 1.1.1.211, 1.1.1.35 | LRLP16767_RS03825 or b2341_missing | -
3-hydroxyacyl-CoA dehydratase (3-hydroxyhexanoyl-CoA) | (S)-3-Hydroxyhexanoyl-CoA <=> H2O + Trans-Hex-2-enoyl-CoA | cytosol | 4.2.1.17, 4.2.1.74 | b2341_missing or LRLP16767_RS03825 | -
3-hydroxyacyl-CoA dehydrogenase (3-oxooctanoyl-CoA) | 3-Oxooctanoyl-CoA + H+ + NADH <=> (S)-3-Hydroxyoctanoyl-CoA + NAD+ | cytosol | 1.1.1.211, 1.1.1.35 | LRLP16767_RS03825 or b2341_missing | -
3-hydroxyacyl-CoA dehydratase (3-hydroxyoctanoyl-CoA) | (S)-3-Hydroxyoctanoyl-CoA <=> H2O + Trans-Oct-2-enoyl-CoA | cytosol | 4.2.1.17, 4.2.1.74 | b2341_missing or LRLP16767_RS03825 | -
3-hydroxyacyl-CoA dehydrogenase (3-oxodecanoyl-CoA) | 3-Oxodecanoyl-CoA + H+ + NADH <=> (S)-3-Hydroxydecanoyl-CoA + NAD+ | cytosol | 1.1.1.211, 1.1.1.35 | LRLP16767_RS03825 or b2341_missing | -
3-hydroxyacyl-CoA dehydratase (3-hydroxydecanoyl-CoA) | (S)-3-Hydroxydecanoyl-CoA <=> Trans-Dec-2-enoyl-CoA + H2O | cytosol | 4.2.1.17, 4.2.1.74 | b2341_missing or LRLP16767_RS03825 | -
3-hydroxyacyl-CoA dehydrogenase (3-oxododecanoyl-CoA) | 3-Oxododecanoyl-CoA + H+ + NADH <=> (S)-3-Hydroxydodecanoyl-CoA + NAD+ | cytosol | 1.1.1.211, 1.1.1.35 | LRLP16767_RS03825 or b2341_missing | -
3-hydroxyacyl-CoA dehydratase (3-hydroxydodecanoyl-CoA) | (S)-3-Hydroxydodecanoyl-CoA <=> Trans-Dodec-2-enoyl-CoA + H2O | cytosol | 4.2.1.17, 4.2.1.74 | b2341_missing or LRLP16767_RS03825 | -
3-hydroxyacyl-CoA dehydrogenase (3-oxotetradecanoyl-CoA) | 3-Oxotetradecanoyl-CoA + H+ + NADH <=> (S)-3-Hydroxytetradecanoyl-CoA + NAD+ | cytosol | 1.1.1.211, 1.1.1.35 | LRLP16767_RS03825 or b2341_missing | -
3-hydroxyacyl-CoA dehydrogenase (3-oxohexadecanoyl-CoA) | 3-Oxohexadecanoyl-CoA + H+ + NADH <=> (S)-3-Hydroxyhexadecanoyl-CoA + NAD+ | cytosol | 1.1.1.211, 1.1.1.35 | b2341_missing or LRLP16767_RS03825 | -
3-hydroxyacyl-CoA dehydrogenase (3-oxooctadecanoyl-CoA), peroxisomal | 3-Oxooctadecanoyl-CoA + H+ + NADH <=> (S)-3-Hydroxyoctadecanoyl-CoA + NAD+ | cytosol | 1.1.1.35 | LRLP16767_RS03825 or b2341_missing | -

Subsystem: Membrane Lipid Metabolism